# Cardiolipin Biosynthesis CL(20:5(5Z,8Z,11Z,14Z,17Z)/20:4(5Z,8Z,11Z,14Z)/14:0/18:2(9Z,12Z)) (SMP0336426)

Organism: Mus musculus
Category: Metabolite Pathway / Metabolic

## Summary
Cardiolipin (CL) is an important component of the inner mitochondrial membrane where it constitutes about 20% of the total lipid composition. It is essential for the optimal function of numerous enzymes that are involved in mitochondrial energy metabolism (Wikipedia). Cardiolipin biosynthesis occurs mainly in the mitochondria, but there also exists an alternative synthesis route for CDP-diacylglycerol that takes place in the endoplasmic reticulum. This second route may supplement this pathway. All membrane-localized enzymes are coloured dark green in the image. First, dihydroxyacetone phosphate (or glycerone phosphate) from glycolysis is used by the cytosolic enzyme glycerol-3-phosphate dehydrogenase [NAD(+)] to synthesize sn-glycerol 3-phosphate. Second, the mitochondrial outer membrane enzyme glycerol-3-phosphate acyltransferase esterifies an acyl-group to the sn-1 position of sn-glycerol 3-phosphate to form 1-acyl-sn-glycerol 3-phosphate (lysophosphatidic acid or LPA). Third, the enzyme 1-acyl-sn-glycerol-3-phosphate acyltransferase converts LPA into phosphatidic acid (PA or 1,2-diacyl-sn-glycerol 3-phosphate) by esterifying an acyl-group to the sn-2 position of the glycerol backbone. PA is then transferred to the inner mitochondrial membrane to continue cardiolipin synthesis. Fourth, magnesium-dependent phosphatidate cytidylyltransferase catalyzes the conversion of PA into CDP-diacylglycerol. Fifth, CDP-diacylglycerol--glycerol-3-phosphate 3-phosphatidyltransferase synthesizes phosphatidylglycerophosphate (PGP). Sixth, phosphatidylglycerophosphatase and protein-tyrosine phosphatase dephosphorylates PGP to form phosphatidylglycerol (PG). Last, cardiolipin synthase catalyzes the synthesis of cardiolipin by transferring a phosphatidyl group from a second CDP-diacylglycerol to PG. It requires a divalent metal cation cofactor.

## Proteins
Glycerol-3-phosphate dehydrogenase [NAD(+)], cytoplasmic (Gpd1, P13707); Glycerol-3-phosphate dehydrogenase [NAD(+)], cytoplasmic (Gpd1, Q5DTS5); 1-Acyl-sn-glycerol-3-phosphate acyltransferase epsilon (Agpat5, Q9D1E8); 1-acyl-sn-glycerol-3-phosphate acyltransferase epsilon (Agpat5, Q8CGN6); Phosphatidate cytidylyltransferase 2 (Cds2, Q99L43); Phosphatidate cytidylyltransferase 2 (Cds2, Q6NSU1); CDP-diacylglycerol--glycerol-3-phosphate 3-phosphatidyltransferase, mitochondrial (Pgs1, Q8BHF7); CDP-diacylglycerol--glycerol-3-phosphate 3-phosphatidyltransferase, mitochondrial (Pgs1, Q8R4R7); Phosphatidylglycerophosphatase and protein-tyrosine phosphatase 1 (Ptpmt1, Q66GT5); Phosphatidylglycerophosphatase and protein-tyrosine phosphatase 1 (Ptpmt1, Q9D622); Glycerol-3-phosphate acyltransferase; Cardiolipin synthase

## Genes in the diagram
Gpam, Crls1

## Metabolites
Arachidonyl-CoA; CDP-DG(14:0/18:2(9Z,12Z)); Coenzyme A; Cytidine monophosphate; Cytidine triphosphate; Dihydroxyacetone phosphate; Eicosapentaenoyl-CoA; Glycerol 3-phosphate; Hydrogen Ion; LysoPA(20:5(5Z,8Z,11Z,14Z,17Z)/0:0); NAD; NADH; PA(20:5(5Z,8Z,11Z,14Z,17Z)/20:4(5Z,8Z,11Z,14Z)); PG(16:0/16:0); Phosphate; Pyrophosphate; Water

## Reactions among these elements
1. Dihydroxyacetone phosphate + NADH => Glycerol 3-phosphate + NAD; catalysed by Glycerol-3-phosphate dehydrogenase [NAD(+)], cytoplasmic (Gpd1)
2. Eicosapentaenoyl-CoA + Glycerol 3-phosphate => Coenzyme A + LysoPA(20:5(5Z,8Z,11Z,14Z,17Z)/0:0); catalysed by Glycerol-3-phosphate acyltransferase (Gpam)

## References
PMID 3027100, PMID 3755721, PMID 3015943, PMID 1721057, PMID 16682971, PMID 16141072